D-Alanine metabolism in an organism or community that the file does not name
Subsystem of gapfilled_cpd15540_c0 (C-CoMP-STC/GEM-mit1002), a genome-scale metabolic model of an organism or community that the file does not name. It holds 3 reactions and 3 genes.
The model file names no subsystems; reactions are grouped by the subsystem or pathway that their identifiers have in BiGG, VMH, KEGG or MetaCyc, so a group may be only a fragment of its pathway.

reaction | equation | compartment | EC | gene rule | PMID
rxn00283_c0: alanine racemase | L-Alanine <-> D-Alanine | cytosol | 5.1.1.1 | 527 | -
rxn00849_c0: D-Alanine:2-oxoglutarate aminotransferase | 2-Oxoglutarate + D-Alanine <-> Pyruvate + D-Glutamate | cytosol | 2.6.1.21 | 2211 | -
rxn00851_c0: D-AlanineD-Alanine ligase (ADP-forming) | ATP + 2 D-Alanine -> ADP + Phosphate + H+ + Ala-Ala | cytosol | 6.3.2.4 | 2920 | -

Genes: 2211, 527, 2920